Pyruvate metabolism in Escherichia coli DH1
Subsystem of AGORA2 Escherichia coli DH1, a genome-scale metabolic model of Escherichia coli DH1, version 2.01. It holds 33 reactions and 64 genes.

reaction | equation | compartment | EC | gene rule | PMID
2HAGH: S-(2-Hydroxyacyl)glutathione hydrolase | H2O + S-(2-Hydroxyacyl)glutathione <-> 2-Hydroxy carboxylate + Reduced glutathione | cytosol | - | WP_000286501.1 | -
LGTHL: Lactoylglutathione Lyase | Reduced glutathione + methylglyoxal -> (R)-S-lactoylglutathionate(1-) | cytosol | 4.4.1.5 | WP_001237796.1 or ECDH1ME8569_RS08485 | -
GLYOX: Hydroxyacylglutathione Hydrolase | H2O + (R)-S-lactoylglutathionate(1-) -> Reduced glutathione + H+ + D-lactate | cytosol | 3.1.2.6 | (WP_001052715.1 or ECDH1ME8569_RS01075) or WP_000286501.1 | -
D_LACD: D-Lactate dehydrogenase irreversible | 2 Ferricytochrome c + D-lactate -> 2 Ferrocytochrome C + 2 H+ + Pyruvate | cytosol | 1.1.2.4, 1.1.2.5 | ECDH1ME8569_RS07090 or ECDH1ME8569_RS10995 | -
HOHPL: 4-hydroxy-2-oxohexanoate pyruvate-lyase (propanal-forming) | Propanal + Pyruvate <-> 4-Hydroxy-2-oxohexanoate | cytosol | - | ECDH1ME8569_RS01815 or WP_001013499.1 | -
LDH_D: D-Lactate Dehydrogenase | D-lactate + NAD+ <-> H+ + NADH + Pyruvate | cytosol | 1.1.1.28 | (ECDH1ME8569_RS07090 or ECDH1ME8569_RS10995) or (ECDH1ME8569_RS10995 or ECDH1ME8569_RS07090) | -
PFL: pyruvate formate lyase | CoA + Pyruvate -> Acetyl-CoA + Formate | cytosol | 2.3.1.54 | (ECDH1ME8569_RS04175 or ECDH1ME8569_RS04585 or ECDH1ME8569_RS20340 or ECDH1ME8569_RS15985) or (ECDH1ME8569_RS04180 or ECDH1ME8569_RS04580 or ECDH1ME8569_RS20345) | -
ACALD: acetaldehyde dehydrogenase (acetylating) | Acetaldehyde + CoA + NAD+ <-> Acetyl-CoA + H+ + NADH | cytosol | 1.2.1.10 | ECDH1ME8569_RS06305 or WP_000044314.1 or ECDH1ME8569_RS12625 | -
ACCOACL: Acetyl-CoA:carbon-dioxide ligase (ADP-forming) | Acetyl-CoA + Carboxybiotin-carboxyl-carrier protein -> Holocarboxylase (biotin covalent bound to Lys residue of apoC) + Malonyl-CoA | cytosol | 6.4.1.2 | ECDH1ME8569_RS11960 and ECDH1ME8569_RS00935 | -
POR4: Pyruvate-flavodoxin oxidoreductase (EC 1.2.7.-) | Acetyl-CoA + CO2 + Reduced ferredoxin <-> CoA + Oxidized ferredoxin + H+ + Pyruvate | cytosol | 1.2.7.1 | WP_000628244.1 or ECDH1ME8569_RS07075 | -
POX: pyruvate oxidase | H2O + Pyruvate + Ubiquinone-8 -> Acetate + CO2 + Ubiquinol-8 | cytosol | 1.2.2.2 | ECDH1ME8569_RS04420 | -
ACKr: acetate kinase | Acetate + ATP <-> Acetyl phosphate + ADP | cytosol | 2.7.2.1 | (ECDH1ME8569_RS11860 or WP_000095707.1 or ECDH1ME8569_RS15990) or (ECDH1ME8569_RS15990 or WP_001295545.1) | -
ACYP_2: acylphosphatase (2) | Acetyl phosphate + H2O -> Acetate + H+ + phosphate | cytosol | 3.6.1.7 | ECDH1ME8569_RS04940 | -
PPIACPT: Pyrophosphate:acetate phosphotransferase | Acetate + Diphosphate -> Acetyl phosphate + phosphate | cytosol | - | ECDH1ME8569_RS01675 or ECDH1ME8569_RS02670 or WP_000661604.1 or WP_000855379.1 | -
PTAr: phosphotransacetylase | Acetyl-CoA + phosphate <-> Acetyl phosphate + CoA | cytosol | 2.3.1.8 | ECDH1ME8569_RS11865 or WP_000086722.1 | -
FHL: Formate-hydrogen lyase | Formate + H+ -> CO2 + Hydrogen | cytosol | 1.2.1.2, 1.12.1.2 | - | -
LDH_D2: D-lactate dehydrogenase | D-lactate + Ubiquinone-8 -> Pyruvate + Ubiquinol-8 | cytosol | 1.1.2.4 | ECDH1ME8569_RS10995 or ECDH1ME8569_RS07090 | -
3SCITMCOAHL: L-Citramalyl-CoA hydro-lyase | (3S)-citramalyl-CoA(5-) <-> H2O + itaconyl-CoA(5-) | cytosol | - | ECDH1ME8569_RS19010 | -
AACGLYDH: aldehyde dehydrogenase (aminoacetaldehyde, nad[c]) | Aminoacetaldehyde + H2O + NAD+ <-> Glycine + 2 H+ + NADH | cytosol | 1.2.1.3 | WP_000183980.1 | -
ACTNR: (R)-Acetoin racemase | (R)-Acetoin <-> (S)-Acetoin | cytosol | - | WP_000816280.1 or ECDH1ME8569_RS17365 | -
AKGS: 2-Oxogluterate synthase | CO2 + NADH + Succinyl-CoA -> 2-Oxoglutarate + CoA + NAD+ | cytosol | 1.2.4.2, 1.8.1.4, 2.3.1.61 | ECDH1ME8569_RS03665 or ECDH1ME8569_RS03670 | -
ALCD19: alcohol dehydrogenase (glycerol) | D-Glyceraldehyde + H+ + NADH <-> Glycerol + NAD+ | cytosol | 1.1.1.1 | ECDH1ME8569_RS22005 or ECDH1ME8569_RS01685 or WP_000741518.1 or ECDH1ME8569_RS07595 or ECDH1ME8569_RS18455 or ECDH1ME8569_RS06305 or WP_001058802.1 | -
LCADi: Lactaldehyde Dehydrogenase | H2O + (S)-lactaldehyde + NAD+ -> 2 H+ + L-lactate + NADH | cytosol | 1.2.1.22 | ECDH1ME8569_RS18450 or ECDH1ME8569_RS07265 | -
LACL: S lactate acetaldehyde lyase formate forming | L-lactate -> Acetaldehyde + Formate | cytosol | - | ECDH1ME8569_RS22665 | -
L_LACD: L-Lactate dehydrogenase, irreversible | 2 Ferricytochrome c + L-lactate -> 2 Ferrocytochrome C + 2 H+ + Pyruvate | cytosol | - | ECDH1ME8569_RS18545 | -
L_LACD2: L-Lactate dehydrogenase (ubiquinone) | L-lactate + Ubiquinone-8 -> Pyruvate + Ubiquinol-8 | cytosol | 1.1.2.3 | ECDH1ME8569_RS18545 | -
L_LACD3: L-Lactate dehydrogenase (menaquinone) | L-lactate + Menaquinone 8 -> Menaquinol 8 + Pyruvate | cytosol | 1.1.2.3 | ECDH1ME8569_RS18545 | -
LCAR2: Lactaldehyde reductase (glycolaldehyde) | glycolaldehyde + H+ + NADH <-> 1,2-Ethanediol + NAD+ | cytosol | - | ECDH1ME8569_RS14385 or WP_000013588.1 | -
ME2: Malic Enzyme (NADP) | L-malate + NADP+ -> CO2 + NADPH + Pyruvate | cytosol | 1.1.1.40 | ECDH1ME8569_RS12665 or WP_000342644.1 | -
DHAPT: Dihydroxyacetone phosphotransferase | glycerone + Phosphoenolpyruvate -> Dihydroxyacetone phosphate + Pyruvate | cytosol | 2.7.1.121 | ECDH1ME8569_RS06070 or ECDH1ME8569_RS06070 or ECDH1ME8569_RS06070 or ECDH1ME8569_RS06075 or ECDH1ME8569_RS06070 or ECDH1ME8569_RS06080 | -
MGSA: Methylglyoxal Synthase | Dihydroxyacetone phosphate -> methylglyoxal + phosphate | cytosol | 4.2.3.3 | ECDH1ME8569_RS04895 or WP_000424181.1 | -
PPC: phosphoenolpyruvate carboxylase | CO2 + H2O + Phosphoenolpyruvate -> H+ + Oxaloacetate + phosphate | cytosol | 4.1.1.31 | ECDH1ME8569_RS20365 or WP_001005586.1 | -
PPIOAACL: Pyrophosphate:oxaloacetate carboxy-lyase (transphosphorylating) | Oxaloacetate + Diphosphate -> CO2 + Phosphoenolpyruvate + phosphate | cytosol | - | ECDH1ME8569_RS14995 or WP_000122080.1 | -

Genes: WP_000286501.1, ECDH1ME8569_RS19010, WP_000183980.1, ECDH1ME8569_RS06305, WP_000044314.1, ECDH1ME8569_RS12625, ECDH1ME8569_RS11960, ECDH1ME8569_RS00935, ECDH1ME8569_RS11860, WP_000095707.1, ECDH1ME8569_RS15990, WP_001295545.1, WP_000816280.1, ECDH1ME8569_RS17365, ECDH1ME8569_RS04940, ECDH1ME8569_RS03665, ECDH1ME8569_RS03670, ECDH1ME8569_RS22005, ECDH1ME8569_RS01685, WP_000741518.1, ECDH1ME8569_RS07595, ECDH1ME8569_RS18455, WP_001058802.1, ECDH1ME8569_RS06070, ECDH1ME8569_RS06075, ECDH1ME8569_RS06080, ECDH1ME8569_RS07090, ECDH1ME8569_RS10995, WP_001052715.1, ECDH1ME8569_RS01075, ECDH1ME8569_RS01815, WP_001013499.1, ECDH1ME8569_RS22665, ECDH1ME8569_RS18450, ECDH1ME8569_RS07265, ECDH1ME8569_RS14385, WP_000013588.1, WP_001237796.1, ECDH1ME8569_RS08485, ECDH1ME8569_RS18545, ECDH1ME8569_RS12665, WP_000342644.1, ECDH1ME8569_RS04895, WP_000424181.1, ECDH1ME8569_RS04175, ECDH1ME8569_RS04585, ECDH1ME8569_RS20340, ECDH1ME8569_RS15985, ECDH1ME8569_RS04180, ECDH1ME8569_RS04580, ECDH1ME8569_RS20345, WP_000628244.1, ECDH1ME8569_RS07075, ECDH1ME8569_RS04420, ECDH1ME8569_RS20365, WP_001005586.1, ECDH1ME8569_RS01675, ECDH1ME8569_RS02670, WP_000661604.1, WP_000855379.1, ECDH1ME8569_RS14995, WP_000122080.1, ECDH1ME8569_RS11865, WP_000086722.1